One subsystem of Spirodela_polyrhiza_SEED_model (dengxiao01/model_contorl), a genome-scale metabolic model of Spirodela polyrhiza: 59 reactions and 24 genes.
The model file names no subsystems; reactions are grouped by the subsystem or pathway that their identifiers have in BiGG, VMH, KEGG or MetaCyc, so a group may be only a fragment of its pathway.

1. UDP phosphohydrolase, EC 3.6.1.5, 3.6.1.6
   H2O + UDP -> Phosphate + 2 H+ + UMP  (cytosol_0)
   Genes: Spipo3G0012900

2. ATP UMP phosphotransferase, EC 2.7.4.14, 2.7.4.22, 2.7.4.4
   ATP + H+ + UMP <-> ADP + UDP  (cytosol_0)
   Genes: Spipo2G0044200

3. Uridine 5'-monophosphate phosphohydrolase, EC 3.1.3.5
   H2O + UMP <-> Phosphate + Uridine  (cytosol_0)
   Genes: Spipo12G0013600 or Spipo6G0035800

4. Uridine ribohydrolase, EC 3.2.2.3
   H2O + Uridine <-> Uracil + beta-D-Ribofuranose  (cytosol_0)
   Genes: Spipo0G0006200

5. UDP phosphohydrolase g0, EC 3.6.1.5, 3.6.1.6
   H2O + UDP -> Phosphate + 2 H+ + UMP  (Golgi_0)
   Genes: Spipo3G0012900

6. ATP UDP phosphotransferase, EC 2.7.4.6
   ATP + UDP <-> ADP + UTP  (cytosol_0)
   Genes: Spipo20G0004100 or Spipo14G0027900 or Spipo0G0163900

7. UTP phosphohydrolase, EC 3.6.1.15, 3.6.1.39, 3.6.1.5
   H2O + UTP -> Phosphate + UDP + H+  (cytosol_0)
   Genes: Spipo3G0012900

8. UTP L glutamine amido ligase ADP forming, EC 6.3.4.2
   H2O + ATP + L-Glutamine + UTP -> ADP + Phosphate + L-Glutamate + CTP + 2 H+  (cytosol_0)
   Genes: Spipo8G0047000 or Spipo26G0017300 or Spipo3G0027300

9. CTP phosphohydrolase, EC 3.6.1.15, 3.6.1.5
   H2O + CTP -> Phosphate + H+ + CDP  (cytosol_0)
   Genes: Spipo3G0012900

10. ATP:CMP phosphotransferase, EC 2.7.4.14, 2.7.4.25
   ATP + CMP + H+ <-> ADP + CDP  (cytosol_0)
   Genes: Spipo2G0044200

11. CDP phosphohydrolase, EC 3.6.1.5, 3.6.1.6
   H2O + CDP -> Phosphate + CMP + 2 H+  (cytosol_0)
   Genes: Spipo3G0012900

12. ATP CDP phosphotransferase, EC 2.7.4.6
   ATP + CDP <-> ADP + CTP  (cytosol_0)
   Genes: Spipo20G0004100 or Spipo14G0027900 or Spipo0G0163900

13. ATP UDP phosphotransferase d0, EC 2.7.4.6
   ATP + UDP <-> ADP + UTP  (stroma_0)
   Genes: Spipo20G0004100 or Spipo14G0027900 or Spipo0G0163900

14. ATP UDP phosphotransferase m0, EC 2.7.4.6
   ATP + UDP <-> ADP + UTP  (mitochondria_0)
   Genes: Spipo20G0004100 or Spipo14G0027900 or Spipo0G0163900

15. ATP UDP phosphotransferase n0, EC 2.7.4.6
   ATP + UDP <-> ADP + UTP  (nucleus_0)
   Genes: Spipo20G0004100 or Spipo14G0027900 or Spipo0G0163900

16. ATP UDP phosphotransferase x0, EC 2.7.4.6
   ATP + UDP <-> ADP + UTP  (peroxisome_0)
   Genes: Spipo20G0004100 or Spipo14G0027900 or Spipo0G0163900

17. UTP phosphohydrolase g0, EC 3.6.1.15, 3.6.1.39, 3.6.1.5
   H2O + UTP -> Phosphate + UDP + H+  (Golgi_0)
   Genes: Spipo3G0012900

18. Cytidine-5'-monophosphate phosphohydrolase, EC 3.1.3.5, 3.1.3.91
   H2O + CMP <-> Phosphate + Cytidine  (cytosol_0)
   Genes: Spipo12G0013600 or Spipo6G0035800

19. CTP phosphohydrolase g0, EC 3.6.1.15, 3.6.1.5
   H2O + CTP -> Phosphate + H+ + CDP  (Golgi_0)
   Genes: Spipo3G0012900

20. CDP phosphohydrolase g0, EC 3.6.1.5, 3.6.1.6
   H2O + CDP -> Phosphate + CMP + 2 H+  (Golgi_0)
   Genes: Spipo3G0012900

21. ATP CDP phosphotransferase d0, EC 2.7.4.6
   ATP + CDP <-> ADP + CTP  (stroma_0)
   Genes: Spipo20G0004100 or Spipo14G0027900 or Spipo0G0163900

22. ATP CDP phosphotransferase m0, EC 2.7.4.6
   ATP + CDP <-> ADP + CTP  (mitochondria_0)
   Genes: Spipo20G0004100 or Spipo14G0027900 or Spipo0G0163900

23. ATP CDP phosphotransferase n0, EC 2.7.4.6
   ATP + CDP <-> ADP + CTP  (nucleus_0)
   Genes: Spipo20G0004100 or Spipo14G0027900 or Spipo0G0163900

24. ATP CDP phosphotransferase x0, EC 2.7.4.6
   ATP + CDP <-> ADP + CTP  (peroxisome_0)
   Genes: Spipo20G0004100 or Spipo14G0027900 or Spipo0G0163900

25. hydrogen carbonate L glutamine amido ligase ADP forming carbamate phosphorylating d0, EC 6.3.5.5
   H2O + 2 ATP + L-Glutamine + H2CO3 -> 2 ADP + Phosphate + L-Glutamate + 2 H+ + Carbamoylphosphate  (stroma_0)
   Genes: Spipo9G0051900 or Spipo8G0040100

26. Carbamoyl-phosphate:L-aspartate carbamoyltransferase, EC 2.1.3.2
   L-Aspartate + Carbamoylphosphate <-> Phosphate + H+ + N-Carbamoyl-L-aspartate  (stroma_0)
   Genes: Spipo1G0088200

27. (S)-Dihydroorotate amidohydrolase, EC 3.5.2.3
   H2O + S-Dihydroorotate <-> H+ + N-Carbamoyl-L-aspartate  (stroma_0)
   Genes: Spipo18G0017600

28. 5,6-Dihydrouracil:NADP+ oxidoreductase, EC 1.3.1.2
   NADP + Hydrouracil <-> NADPH + H+ + Uracil  (stroma_0)
   Genes: Spipo15G0037600

29. UMP diphosphate phospho alpha D ribosyltransferase d0, EC 2.4.2.9
   Uracil + PRPP -> PPi + H+ + UMP  (stroma_0)
   Genes: Spipo22G0040600

30. dCMP aminohydrolase, EC 3.5.4.12
   H2O + H+ + dCMP -> NH3 + dUMP  (cytosol_0)
   Genes: Spipo4G0053600

31. 5,10-Methylenetetrahydrofolate:dUMP C-methyltransferase, EC 2.1.1.45
   5-10-Methylenetetrahydrofolate + dUMP -> dTMP + Dihydrofolate  (cytosol_0)
   Genes: Spipo19G0010200

32. ATP:dTMP phosphotransferase, EC 2.7.4.12, 2.7.4.13, 2.7.4.9
   ATP + H+ + dTMP <-> ADP + dTDP  (cytosol_0)
   Genes: Spipo6G0030500

33. dTDP phosphohydrolase, EC 3.6.1.5, 3.6.1.6
   H2O + dTDP -> Phosphate + 2 H+ + dTMP  (cytosol_0)
   Genes: Spipo3G0012900

34. ATP dTDP phosphotransferase, EC 2.7.4.6
   ATP + dTDP <-> ADP + TTP  (cytosol_0)
   Genes: Spipo20G0004100 or Spipo14G0027900 or Spipo0G0163900

35. dTTP nucleotidohydrolase, EC 3.6.1.15, 3.6.1.39, 3.6.1.5
   H2O + TTP -> Phosphate + H+ + dTDP  (cytosol_0)
   Genes: Spipo3G0012900

36. Orotidine 5 phosphate diphosphate phospho alpha D ribosyl transferase, EC 2.4.2.10
   PRPP + Orotate -> PPi + H+ + Orotidylic acid  (cytosol_0)
   Genes: Spipo22G0004800

37. orotidine 5 phosphate carboxy lyase UMP forming, EC 4.1.1.23
   H+ + Orotidylic acid -> CO2 + UMP  (cytosol_0)
   Genes: Spipo22G0004800

38. (S)-Dihydroorotate amidohydrolase, EC 3.5.2.3
   H2O + S-Dihydroorotate <-> H+ + N-Carbamoyl-L-aspartate  (cytosol_0)
   Genes: Spipo18G0017600

39. ATP dTDP phosphotransferase d0, EC 2.7.4.6
   ATP + dTDP <-> ADP + TTP  (stroma_0)
   Genes: Spipo20G0004100 or Spipo14G0027900 or Spipo0G0163900

40. ATP dTDP phosphotransferase n0, EC 2.7.4.6
   ATP + dTDP <-> ADP + TTP  (nucleus_0)
   Genes: Spipo20G0004100 or Spipo14G0027900 or Spipo0G0163900

41. ATP dTDP phosphotransferase x0, EC 2.7.4.6
   ATP + dTDP <-> ADP + TTP  (peroxisome_0)
   Genes: Spipo20G0004100 or Spipo14G0027900 or Spipo0G0163900

42. ATP:dTMP phosphotransferase, EC 2.7.4.12, 2.7.4.13, 2.7.4.9
   ATP + H+ + dTMP <-> ADP + dTDP  (mitochondria_0)
   Genes: Spipo6G0030500

43. ATP dTDP phosphotransferase m0, EC 2.7.4.6
   ATP + dTDP <-> ADP + TTP  (mitochondria_0)
   Genes: Spipo20G0004100 or Spipo14G0027900 or Spipo0G0163900

44. dTTP nucleotidohydrolase, EC 3.6.1.15, 3.6.1.39, 3.6.1.5
   H2O + TTP -> Phosphate + H+ + dTDP  (Golgi_0)
   Genes: Spipo3G0012900

45. dTDP phosphohydrolase g0, EC 3.6.1.5, 3.6.1.6
   H2O + dTDP -> Phosphate + 2 H+ + dTMP  (Golgi_0)
   Genes: Spipo3G0012900

46. 5,6-Dihydrouracil amidohydrolase, EC 3.5.2.2
   H2O + Hydrouracil -> H+ + 3-Ureidopropanoate  (cytosol_0)
   Genes: Spipo3G0021600

47. N-Carbamoyl-beta-alanine amidohydrolase, EC 3.5.1.6
   H2O + 2 H+ + 3-Ureidopropanoate -> CO2 + NH3 + beta-Alanine  (cytosol_0)
   Genes: Spipo2G0067000

48. 5,6-Dihydrouracil amidohydrolase, EC 3.5.2.2
   H2O + Hydrouracil -> H+ + 3-Ureidopropanoate  (endoplasmic_Reticulum_0)
   Genes: Spipo3G0021600

49. ATP dCDP phosphotransferase, EC 2.7.4.6
   ATP + dCDP <-> ADP + dCTP  (cytosol_0)
   Genes: Spipo20G0004100 or Spipo14G0027900 or Spipo0G0163900

50. ATP dCDP phosphotransferase d0, EC 2.7.4.6
   ATP + dCDP <-> ADP + dCTP  (stroma_0)
   Genes: Spipo20G0004100 or Spipo14G0027900 or Spipo0G0163900

51. ATP dCDP phosphotransferase m0, EC 2.7.4.6
   ATP + dCDP <-> ADP + dCTP  (mitochondria_0)
   Genes: Spipo20G0004100 or Spipo14G0027900 or Spipo0G0163900

52. ATP dCDP phosphotransferase n0, EC 2.7.4.6
   ATP + dCDP <-> ADP + dCTP  (nucleus_0)
   Genes: Spipo20G0004100 or Spipo14G0027900 or Spipo0G0163900

53. ATP dCDP phosphotransferase x0, EC 2.7.4.6
   ATP + dCDP <-> ADP + dCTP  (peroxisome_0)
   Genes: Spipo20G0004100 or Spipo14G0027900 or Spipo0G0163900

54. ATP dUDP phosphotransferase, EC 2.7.4.6
   ATP + dUDP <-> ADP + dUTP  (cytosol_0)
   Genes: Spipo20G0004100 or Spipo14G0027900 or Spipo0G0163900

55. dUTP nucleotidohydrolase, EC 3.6.1.19, 3.6.1.23
   H2O + dUTP -> PPi + 2 H+ + dUMP  (cytosol_0)
   Genes: Spipo2G0103500

56. ATP dUDP phosphotransferase d0, EC 2.7.4.6
   ATP + dUDP <-> ADP + dUTP  (stroma_0)
   Genes: Spipo20G0004100 or Spipo14G0027900 or Spipo0G0163900

57. ATP dUDP phosphotransferase m0, EC 2.7.4.6
   ATP + dUDP <-> ADP + dUTP  (mitochondria_0)
   Genes: Spipo20G0004100 or Spipo14G0027900 or Spipo0G0163900

58. ATP dUDP phosphotransferase n0, EC 2.7.4.6
   ATP + dUDP <-> ADP + dUTP  (nucleus_0)
   Genes: Spipo20G0004100 or Spipo14G0027900 or Spipo0G0163900

59. ATP dUDP phosphotransferase x0, EC 2.7.4.6
   ATP + dUDP <-> ADP + dUTP  (peroxisome_0)
   Genes: Spipo20G0004100 or Spipo14G0027900 or Spipo0G0163900

Genes: Spipo3G0012900, Spipo20G0004100, Spipo14G0027900, Spipo0G0163900, Spipo2G0044200, Spipo12G0013600, Spipo6G0035800, Spipo8G0047000, Spipo26G0017300, Spipo3G0027300, Spipo9G0051900, Spipo8G0040100, Spipo2G0067000, Spipo22G0004800, Spipo22G0040600, Spipo15G0037600, Spipo1G0088200, Spipo4G0053600, Spipo18G0017600, Spipo6G0030500, Spipo2G0103500, Spipo19G0010200, Spipo3G0021600, Spipo0G0006200

Subsystem: Pyrimidine metabolism